One subsystem of Brucella melitensis 16M SEED model (ModelSEED/ProjectNotebooks), a genome-scale metabolic model of Brucella melitensis: 4 reactions and 4 genes.

- H2O + NAD + 5-Carboxymethyl-2-hydroxymuconic semialdehyde ⇌ NADH + 2 H+ + 5-Carboxymethyl-2-hydroxymuconate in the cytosol. 5-carboxymethyl-2-hydroxymuconic-semialdehyde:NAD+ oxidoreductase (EC 1.2.1.45), encoded by peg.2194.
- 5-Carboxymethyl-2-hydroxymuconate ⇌ 5-Carboxy-2-oxohept-3-enedioate in the cytosol. 5-Carboxymethyl-2-hydroxymuconate (EC 5.3.3.10), encoded by peg.2193.
- 2,4-Dihydroxyhept-2-enedioate → H2O + 2-Oxohept-3-enedioate in the cytosol. rxn02883 (EC 4.2.1.-), encoded by peg.2197.
- 2,4-Dihydroxyhept-2-enedioate → Pyruvate + 4-Oxobutanoate in the cytosol. rxn01203 (EC 4.1.2.-), encoded by peg.2198.

Genes: peg.2194, peg.2193, peg.2197, peg.2198

Subsystem: Aromatic amino acid degradation